reconstructor (mishakula-group/BioEMMA_article): Fatty acid elongation
Organism: an organism or community that the file does not name
19 reactions and 9 genes.
The model file names no subsystems; reactions are grouped by the subsystem or pathway that their identifiers have in BiGG, VMH, KEGG or MetaCyc, so a group may be only a fragment of its pathway.

1. Enoyl-Coa Hydratase (C10:0), EC 4.2.1.17, 4.2.1.74
   (S)-Hydroxydecanoyl-CoA <-> H2O + (2E)-Decenoyl-CoA  (cytosol)
   Genes: eco:b2341 or eco:b3846 or eco:b1393 or dex:HWD60_13890

2. 3-Hydroxyacyl-Coa Dehydrogenase (C12:0), EC 1.1.1.211, 1.1.1.35
   3-Oxododecanoyl-CoA + NADH + H+ <-> (S)-3-Hydroxydodecanoyl-CoA + NAD  (cytosol)
   Genes: eco:b2341 or eco:b3846

3. Enoyl-Coa Hydratase (C12:0), EC 4.2.1.17, 4.2.1.74
   (S)-3-Hydroxydodecanoyl-CoA <-> H2O + (2E)-Dodecenoyl-CoA  (cytosol)
   Genes: eco:b2341 or eco:b3846 or eco:b1393 or dex:HWD60_13890

4. 3-Hydroxyacyl-Coa Dehydrogenase (C14:0), EC 1.1.1.211, 1.1.1.35
   3-Oxotetradecanoyl-CoA + NADH + H+ <-> (S)-3-Hydroxytetradecanoyl-CoA + NAD  (cytosol)
   Genes: eco:b2341 or eco:b3846

5. Enoyl-Coa Hydratase (C14:0), EC 4.2.1.17, 4.2.1.74
   (S)-3-Hydroxytetradecanoyl-CoA <-> H2O + (2E)-Tetradecenoyl-CoA  (cytosol)
   Genes: eco:b2341 or eco:b3846 or eco:b1393 or dex:HWD60_13890

6. 3-Hydroxyacyl-Coa Dehydrogenase (C16:0), EC 1.1.1.211, 1.1.1.35
   3-Oxopalmitoyl-CoA + NADH + H+ <-> (S)-3-Hydroxyhexadecanoyl-CoA + NAD  (cytosol)
   Genes: eco:b2341 or eco:b3846

7. Enoyl-Coa Hydratase (C16:0), EC 4.2.1.17, 4.2.1.74
   (S)-3-Hydroxyhexadecanoyl-CoA <-> H2O + (2E)-Hexadecenoyl-CoA  (cytosol)
   Genes: eco:b2341 or eco:b3846 or eco:b1393 or dex:HWD60_13890

8. 3-ketoacyl-CoA thiolase, EC 2.3.1.16
   CoA + 3-Oxododecanoyl-CoA <-> Acetyl-CoA + Decanoyl-CoA  (cytosol)
   Genes: eco:b2342 or eco:b3845

9. Acetyl-Coa C-Acyltransferase, Putative / 3-Ketoacyl-Coa Thiolase, Putative, EC 2.3.1.16, 2.3.1.9
   Acetyl-CoA + Butyryl-CoA <-> CoA + 3-Oxohexanoyl-CoA  (cytosol)
   Genes: eco:b2844 or eco:b2342 or eco:b2224 or eco:b3845

10. 3-Hydroxyacyl-Coa Dehydrogenase (C6:0), EC 1.1.1.211, 1.1.1.35
   3-Oxohexanoyl-CoA + NADH + H+ <-> NAD + (S)-Hydroxyhexanoyl-CoA  (cytosol)
   Genes: eco:b2341 or eco:b3846

11. Enoyl-Coa Hydratase (C6:0), EC 4.2.1.-, 4.2.1.17, 4.2.1.74
   (S)-Hydroxyhexanoyl-CoA <-> H2O + (2E)-Hexenoyl-CoA  (cytosol)
   Genes: eco:b2341 or eco:b3846 or eco:b1393 or dex:HWD60_13890

12. 3-ketoacyl-CoA thiolase, EC 2.3.1.155, 2.3.1.16
   CoA + 3-Oxopalmitoyl-CoA <-> Acetyl-CoA + Myristoyl-CoA  (cytosol)
   Genes: eco:b2342 or eco:b3845

13. Acetyl-Coa C-Acyltransferase, Putative / 3-Ketoacyl-Coa Thiolase, Putative, EC 2.3.1.16
   Acetyl-CoA + Hexanoyl-CoA <-> CoA + 3-Oxooctanoyl-CoA  (cytosol)
   Genes: eco:b2342 or eco:b3845

14. 3-Hydroxyacyl-Coa Dehydrogenase (C8:0), EC 1.1.1.211, 1.1.1.35
   3-Oxooctanoyl-CoA + NADH + H+ <-> (S)-Hydroxyoctanoyl-CoA + NAD  (cytosol)
   Genes: eco:b2341 or eco:b3846

15. Enoyl-Coa Hydratase (C8:0), EC 4.2.1.17, 4.2.1.74
   (S)-Hydroxyoctanoyl-CoA <-> H2O + (2E)-Octenoyl-CoA  (cytosol)
   Genes: eco:b2341 or eco:b3846 or eco:b1393 or dex:HWD60_13890

16. 3-ketoacyl-CoA thiolase, EC 2.3.1.16
   CoA + 3-Oxotetradecanoyl-CoA <-> Acetyl-CoA + Lauroyl-CoA  (cytosol)
   Genes: eco:b2342 or eco:b3845

17. 3-ketoacyl-CoA thiolase, EC 2.3.1.16
   3-Oxodecanoyl-CoA + CoA <-> Acetyl-CoA + Octanoyl-CoA  (cytosol)
   Genes: eco:b2342 or eco:b3845

18. (3S)-3-Hydroxyacyl-CoA hydro-lyase, EC 4.2.1.-, 4.2.1.134, 4.2.1.17
   (S)-3-Hydroxyacyl-CoA <-> trans-2-Enoyl-CoA + H2O  (cytosol)
   Genes: dex:HWD60_13890

19. Palmitoyl-Coa Deacylase, EC 3.1.2.2, 3.1.2.22
   H2O + Palmitoyl-CoA -> CoA + H+ + Palmitate  (cytosol)
   Genes: mic:Mic7113_1996